MetaDraft reactions bigg2v1-kpn in Pseudomonas putida KT2440
Subsystem of MD2 (SystemsBioinformatics/pub-data), a genome-scale metabolic model of Pseudomonas putida KT2440. It holds 21 reactions and 20 genes.

1. Acetylornithine deacetylase (ACODA), EC 3.5.1.14, 3.5.1.16
   N2-Acetyl-L-ornithine + H2O -> Acetate + Ornithine  (cytosol)
   Genes: PP_3571

2. Adenosylhomocysteinase (AHCi), EC 3.3.1.1
   S-Adenosyl-L-homocysteine + H2O <-> Adenosine + L-Homocysteine  (cytosol)
   Genes: PP_4976

3. Alanyl aminopeptidase (cys-gly) (AMPTASECG), EC 3.4.11.1, 3.4.11.2, 3.4.11.23, 3.4.13.-, 3.4.13.18
   Cys Gly + H2O -> L-Cysteine + Glycine  (cytosol)
   Genes: PP_0842

4. Thiazole phosphate synthesis (THZPSN)
   ATP + L-Cysteine + 1-deoxy-D-xylulose 5-phosphate + L-Tyrosine -> 4-Hydroxy-benzyl alcohol + 4-Methyl-5-(2-phosphoethyl)-thiazole + L-Alanine + AMP + CO2 + H2O + H+ + Diphosphate  (cytosol)
   Genes: PP_5105 and PP_0842

5. 8-amino-7-oxononanoate synthase (AOXSr), EC 2.3.1.47
   L-Alanine + H+ + Pimeloyl-CoA <-> 8-Amino-7-oxononanoate + CO2 + Coenzyme A  (cytosol)
   Genes: PP_0363

6. 2-hydroxyhepta-2,4-diene-1,7-dioate isomerase (HHDDI)
   2-Hydroxyhepta-2-4-dienedioate <-> 2-Oxohept-3-ene-1,7-dioate  (cytosol)
   Genes: PP_5153

7. Ydroxyphenylacetate transport in via proton symporter (HPACt2r)
   4-Hydroxyphenylacetate [extracellular space] + H+ [extracellular space] <-> 4-Hydroxyphenylacetate [cytosol] + H+ [cytosol]
   Genes: PP_3176

8. 5-methylthioribose-1-phosphate isomerase (MTRI), EC 5.3.1.23
   5-Methylthio-5-deoxy-D-ribose 1-phosphate <-> 5-Methylthio-5-deoxy-D-ribulose 1-phosphate  (cytosol)
   Genes: PP_1766

9. N-acetylornithine deacetylase (NACODA)
   N-Acetyl-L-glutamate 5-semialdehyde + H2O -> Acetate + L-Glutamate 5-semialdehyde  (cytosol)
   Genes: PP_3571

10. NADH: quinone oxidoreductas, NQR-type (NADHNQR)
   4 H+ [cytosol] + Sodium [cytosol] + Nicotinamide adenine dinucleotide - reduced [cytosol] + Ubiquinone-8 [cytosol] <-> 3 H+ [periplasm] + Sodium [periplasm] + Nicotinamide adenine dinucleotide [cytosol] + Ubiquinol-8 [cytosol]
   Genes: PP_1096 and PP_1095

11. 2-octaprenyl-6-methoxyphenol hydroxylase (OMPHHX)
   2-Octaprenyl-6-methoxyphenol + 0.5 O2 -> 2-Octaprenyl-6-methoxy-1,4-benzoquinol  (cytosol)
   Genes: PP_5199

12. 2-Octaprenylphenol hydroxylase (OPHHX)
   2-Octaprenylphenol + 0.5 O2 -> 2-Octaprenyl-6-hydroxyphenol  (cytosol)
   Genes: PP_5013

13. Selenocysteine synthase (SELCYSS), EC 2.9.1.1
   Selenophosphate + L-Seryl-tRNA(Sec) -> H+ + Phosphate + L-Selenocysteinyl-tRNA(Sec)  (cytosol)
   Genes: PP_0493

14. Thiaminase (TMN), EC 3.5.99.2
   H2O + Thiamin -> 4-Amino-5-hydroxymethyl-2-methylpyrimidine + 4-Methyl-5-(2-hydroxyethyl)-thiazole + H+  (cytosol)
   Genes: PP_3186

15. Tryptophanyl-tRNA synthetase (TRPTRS), EC 6.1.1.2
   ATP + TRNA(Trp) + L-Tryptophan -> AMP + Diphosphate + L-Tryptophanyl-tRNA(Trp)  (cytosol)
   Genes: PP_1311

16. Uricase (URIC), EC 1.7.3.3
   2 H2O + O2 + Urate -> Allantoin + CO2 + Hydrogen peroxide  (cytosol)
   Genes: PP_4285 and PP_4310 and PP_4287 and PP_3944

17. Flavodoxin reductase (NADPH) (FLDR), EC 1.19.1.1
   Flavodoxin (oxidized) - obsolete + H+ + Nicotinamide adenine dinucleotide phosphate - reduced -> Flavodoxin (reduced) - obsolete + Nicotinamide adenine dinucleotide phosphate  (cytosol)
   Genes: PP_4646

18. Ribonucleoside-triphosphate reductase (ATP) (flavodoxin) (RNTR1c)
   ATP + Flavodoxin (reduced) - obsolete -> DATP C10H12N5O12P3 + Flavodoxin (oxidized) - obsolete + H2O  (cytosol)
   Genes: PP_4646

19. Ribonucleoside-triphosphate reductase (GTP) (flavodoxin) (RNTR2c)
   Flavodoxin (reduced) - obsolete + GTP -> DGTP C10H12N5O13P3 + Flavodoxin (oxidized) - obsolete + H2O  (cytosol)
   Genes: PP_4646

20. Ribonucleoside-triphosphate reductase (CTP) (flavodoxin) (RNTR3c)
   CTP + Flavodoxin (reduced) - obsolete -> DCTP C9H12N3O13P3 + Flavodoxin (oxidized) - obsolete + H2O  (cytosol)
   Genes: PP_4646

21. Ribonucleoside-triphosphate reductase (UTP) (flavodoxin) (RNTR4c)
   Flavodoxin (reduced) - obsolete + UTP -> DUTP + Flavodoxin (oxidized) - obsolete + H2O  (cytosol)
   Genes: PP_4646